One subsystem of Lactobacillus rhamnosus strain Lrh33 (Tjmoutinho/Lactobacillus), a genome-scale metabolic model of Lacticaseibacillus rhamnosus: 3 reactions and 3 genes.
The model file names no subsystems; reactions are grouped by the subsystem or pathway that their identifiers have in BiGG, VMH, KEGG or MetaCyc, so a group may be only a fragment of its pathway.

- L-Glutamate <=> D-Glutamate in the cytosol. glutamate racemase (EC 5.1.1.3), encoded by 47715_._171_._peg_._2330 or 47715_._171_._peg_._2826.
- ATP + D-Glutamate + UDP-N-acetylmuramoyl-L-alanine => ADP + Phosphate + H+ + UDP-N-acetylmuramoyl-L-alanyl-D-glutamate in the cytosol. UDP-N-acetylmuramoyl-L-alanine:D-glutamate ligase(ADP-forming) (EC 6.3.2.9), encoded by 47715_._171_._peg_._695.
- ATP + L-Alanine + UDP-MurNAc => ADP + Phosphate + H+ + UDP-N-acetylmuramoyl-L-alanine in the cytosol. UDP-N-acetylmuramate:L-alanine ligase (ADP-forming) (EC 6.3.2.8), no gene assigned.

Subsystem: D-Glutamine and D-glutamate metabolism